One subsystem of SRR9220433.asm1 (Gibbons-Lab/2021_microbiome_course_data), a genome-scale metabolic model of an organism or community that the file does not name: 8 reactions and 7 genes.
The model file names no subsystems; reactions are grouped by the subsystem or pathway that their identifiers have in BiGG, VMH, KEGG or MetaCyc, so a group may be only a fragment of its pathway.

reaction | equation | compartment | EC | gene rule | PMID
Benzyl alcohol dehydrogenase | Benzyl alcohol + NAD+ <-> Benzaldehyde + H+ + NADH | cytosol | 1.1.1.1, 1.1.1.21, 1.1.1.90 | k141_42_390 | -
Benzaldehyde dehydrogenase | Benzaldehyde + H2O + NAD+ <-> Benzoate + 2 H+ + NADH | cytosol | 1.2.1.28, 1.2.1.29 | k141_102_507 | -
Benzylsuccinate synthase | Fumarate + Toluene <-> Benzylsuccinate | cytosol | 4.1.99.11 | k141_59_65 and k141_92_85 | -
Benzylsuccinate CoA-transferase | Benzylsuccinate + Succinyl-CoA <-> Benzylsuccinyl-CoA + Succinate | cytosol | 2.8.3.15 | k141_112_107 | -
Benzylsuccinyl-CoA dehydrogenase | Benzylsuccinyl-CoA + FAD <-> FADH2 + E-Phenylitaconyl-CoA | cytosol | - | - | -
Phenylitaconyl-CoA hydratase | H2O + E-Phenylitaconyl-CoA <-> (Hydroxymethylphenyl)succinyl-CoA | cytosol | 4.2.1.- | k141_45_63 | -
2-[hydroxy(phenyl)methyl]-succinyl-CoA dehydrogenase | (Hydroxymethylphenyl)succinyl-CoA + NAD+ <-> H+ + NADH + O-Succinylbenzoyl-CoA | cytosol | - | k141_102_396 | -
4-hydroxybenzaldehyde dehydrogenase | 4-Hydroxybenzaldehyde + H2O + NAD+ <-> 4-Hydroxybenzoate + 2 H+ + NADH | cytosol | 1.2.1.28, 1.2.1.64 | k141_102_507 | -

Genes: k141_42_390, k141_102_507, k141_112_107, k141_59_65, k141_92_85, k141_102_396, k141_45_63

Subsystem: Aromatic Compound degradation